# 2-Oxocarboxylic acid metabolism - Staphylococcus warneri
KEGG pathway swa01210
Organism: Staphylococcus warneri (Prokaryotes > Bacteria > Bacilli > Staphylococcus)
Genes are placed on KEGG's reference pathway by orthology. The organism may not use every step.
Class: Pathway map

2-Oxocarboxylic acids, also called 2-oxo acids and alpha-keto acids, are the most elementary set of metabolites that includes pyruvate (2-oxopropanoate), 2-oxobutanoate, oxaloacetate (2-oxosuccinate) and 2-oxoglutarate. This diagram illustrates the architecture of chain extension and modification reaction modules for 2-oxocarboxylic acids. The chain extension module RM001 is a tricarboxylic pathway where acetyl-CoA derived carbon is used to extend the chain length by one. The chain modification modules RM002 (including RM032) and RM033, together with a reductive amination step (RC00006 or RC00036), generate basic and branched-chain amino acids, respectively. The modification module RM030 is used in the biosynthesis of glucosinolates, a class of plant secondary metabolites, for conversion to oxime followed by addition of thio-glucose moiety. Furthermore, the chain extension from 2-oxoadipate to 2-oxosuberate is followed by coenzyme B biosynthesis in methonogenic archaea.

Valine/isoleucine biosynthesis, pyruvate => valine / 2-oxobutanoate => isoleucine (module M00019, complete in this genome)
1. Pyruvate => (S)-2-Acetolactate. (S)-2-Acetolactate + CO2 <=> 2 Pyruvate (R00226, EC 2.2.1.6). Catalysed by acetolactate synthase I/II/III large subunit: A284_01505, A284_04170; acetolactate synthase I/III small subunit: A284_04165.
2. (S)-2-Acetolactate <=> 3-Hydroxy-3-methyl-2-oxobutanoic acid (R05071, EC 1.1.1.86). Catalysed by ketol-acid reductoisomerase: A284_04160.
3. 3-Hydroxy-3-methyl-2-oxobutanoic acid => (R)-2,3-Dihydroxy-3-methylbutanoate. (R)-2,3-Dihydroxy-3-methylbutanoate + NADP+ <=> 3-Hydroxy-3-methyl-2-oxobutanoic acid + NADPH + H+ (R04440, EC 1.1.1.86). Catalysed by ketol-acid reductoisomerase: A284_04160.
* Alternative to steps 2-3: (S)-2-Acetolactate => (R)-2,3-Dihydroxy-3-methylbutanoate. (R)-2,3-Dihydroxy-3-methylbutanoate + NADP+ <=> (S)-2-Acetolactate + NADPH + H+ (R04439, EC 1.1.1.86). Catalysed by ketol-acid reductoisomerase: A284_04160.
4. (R)-2,3-Dihydroxy-3-methylbutanoate => 3-Methyl-2-oxobutanoic acid. (R)-2,3-Dihydroxy-3-methylbutanoate <=> 3-Methyl-2-oxobutanoic acid + H2O (R04441, EC 4.2.1.9). Catalysed by dihydroxy-acid dehydratase: A284_04175.
5. 3-Methyl-2-oxobutanoic acid <=> L-Valine. L-Valine + 2-Oxoglutarate <=> 3-Methyl-2-oxobutanoic acid + L-Glutamate (R01214, EC 2.6.1.42). Catalysed by branched-chain amino acid aminotransferase: A284_10530.
6. New starting compound: 2-Oxobutanoate => (S)-2-Aceto-2-hydroxybutanoate. Pyruvate + 2-Oxobutanoate <=> (S)-2-Aceto-2-hydroxybutanoate + CO2 (R08648, EC 2.2.1.6). Catalysed by acetolactate synthase I/II/III large subunit: A284_01505, A284_04170; acetolactate synthase I/III small subunit: A284_04165.
7. (S)-2-Aceto-2-hydroxybutanoate <=> (R)-3-Hydroxy-3-methyl-2-oxopentanoate (R05069, EC 1.1.1.86). Catalysed by ketol-acid reductoisomerase: A284_04160.
8. (R)-3-Hydroxy-3-methyl-2-oxopentanoate => (R)-2,3-Dihydroxy-3-methylpentanoate. (R)-2,3-Dihydroxy-3-methylpentanoate + NADP+ <=> (R)-3-Hydroxy-3-methyl-2-oxopentanoate + NADPH + H+ (R05068, EC 1.1.1.86). Catalysed by ketol-acid reductoisomerase: A284_04160.
9. (R)-2,3-Dihydroxy-3-methylpentanoate => (S)-3-Methyl-2-oxopentanoic acid. (R)-2,3-Dihydroxy-3-methylpentanoate <=> (S)-3-Methyl-2-oxopentanoic acid + H2O (R05070, EC 4.2.1.9). Catalysed by dihydroxy-acid dehydratase: A284_04175.
10. (S)-3-Methyl-2-oxopentanoic acid <=> L-Isoleucine. L-Isoleucine + 2-Oxoglutarate <=> (S)-3-Methyl-2-oxopentanoic acid + L-Glutamate (R02199, EC 2.6.1.42). Catalysed by branched-chain amino acid aminotransferase: A284_10530.

Citrate cycle, first carbon oxidation, oxaloacetate => 2-oxoglutarate (module M00010, complete in this genome)
1. Oxaloacetate + Acetyl-CoA => Citrate. Citrate + CoA <=> Acetyl-CoA + H2O + Oxaloacetate (R00351, EC 2.3.3.1, 2.3.3.5). Catalysed by citrate synthase: A284_05315.
2. Citrate => Isocitrate. Citrate <=> cis-Aconitate + H2O (R01325, EC 4.2.1.3). Catalysed by aconitate hydratase: A284_06880. Then: Isocitrate <=> cis-Aconitate + H2O (R01900, EC 4.2.1.3). Catalysed by aconitate hydratase: A284_06880. Alternatively: Citrate <=> Isocitrate (R01324, EC 4.2.1.3). Catalysed by aconitate hydratase: A284_06880.
3. Isocitrate => 2-Oxoglutarate. Isocitrate + NADP+ <=> Oxalosuccinate + NADPH + H+ (R01899, EC 1.1.1.42). Catalysed by isocitrate dehydrogenase: A284_05320. Then: Oxalosuccinate <=> 2-Oxoglutarate + CO2 (R00268, EC 1.1.1.42). Catalysed by isocitrate dehydrogenase: A284_05320. Alternatively: Isocitrate + NADP+ <=> 2-Oxoglutarate + CO2 + NADPH + H+ (R00267, EC 1.1.1.42). Catalysed by isocitrate dehydrogenase: A284_05320.

Ornithine biosynthesis, glutamate => ornithine (module M00028, complete in this genome)
1. L-Glutamate => N-Acetyl-L-glutamate. Acetyl-CoA + L-Glutamate <=> CoA + N-Acetyl-L-glutamate (R00259, EC 2.3.1.1). Catalysed by glutamate N-acetyltransferase / amino-acid N-acetyltransferase: argJ (A284_06080).
2. N-Acetyl-L-glutamate => N-Acetyl-L-glutamate 5-phosphate. ATP + N-Acetyl-L-glutamate <=> ADP + N-Acetyl-L-glutamate 5-phosphate (R02649, EC 2.7.2.8). Catalysed by acetylglutamate kinase: A284_06085.
3. N-Acetyl-L-glutamate 5-phosphate => N-Acetyl-L-glutamate 5-semialdehyde. N-Acetyl-L-glutamate 5-semialdehyde + Orthophosphate + NADP+ <=> N-Acetyl-L-glutamate 5-phosphate + NADPH + H+ (R03443, EC 1.2.1.38). Catalysed by N-acetyl-gamma-glutamyl-phosphate reductase: argC (A284_06075).
4. N-Acetyl-L-glutamate 5-semialdehyde => N-Acetylornithine. N-Acetylornithine + 2-Oxoglutarate <=> N-Acetyl-L-glutamate 5-semialdehyde + L-Glutamate (R02283, EC 2.6.1.11). Catalysed by acetylornithine/N-succinyldiaminopimelate aminotransferase: A284_06090.
5. N-Acetylornithine => L-Ornithine. N-Acetylornithine + L-Glutamate <=> L-Ornithine + N-Acetyl-L-glutamate (R02282, EC 2.3.1.35). Catalysed by glutamate N-acetyltransferase / amino-acid N-acetyltransferase: argJ.

Leucine biosynthesis, 2-oxoisovalerate => 2-oxoisocaproate (module M00432, complete in this genome)
1. 3-Methyl-2-oxobutanoic acid + Acetyl-CoA => alpha-Isopropylmalate. alpha-Isopropylmalate + CoA <=> Acetyl-CoA + 3-Methyl-2-oxobutanoic acid + H2O (R01213, EC 2.3.3.13). Catalysed by 2-isopropylmalate synthase: A284_04155.
2. alpha-Isopropylmalate => (2R,3S)-3-Isopropylmalate. alpha-Isopropylmalate <=> 2-Isopropylmaleate + H2O (R03968, EC 4.2.1.33). Catalysed by 3-isopropylmalate/(R)-2-methylmalate dehydratase large subunit: A284_04145; 3-isopropylmalate/(R)-2-methylmalate dehydratase small subunit: leuD (A284_04140). Then: (2R,3S)-3-Isopropylmalate <=> 2-Isopropylmaleate + H2O (R04001, EC 4.2.1.33). Catalysed by 3-isopropylmalate/(R)-2-methylmalate dehydratase large subunit: A284_04145; 3-isopropylmalate/(R)-2-methylmalate dehydratase small subunit: leuD.
3. (2R,3S)-3-Isopropylmalate => 4-Methyl-2-oxopentanoate. (2R,3S)-3-Isopropylmalate + NAD+ <=> (2S)-2-Isopropyl-3-oxosuccinate + NADH + H+ (R04426, EC 1.1.1.85). Catalysed by 3-isopropylmalate dehydrogenase: A284_04150. Then: 4-Methyl-2-oxopentanoate + CO2 <=> (2S)-2-Isopropyl-3-oxosuccinate (R01652). Non-enzymatic.

Isoleucine biosynthesis, pyruvate => 2-oxobutanoate (module M00535, partly present)
1. Pyruvate => (R)-2-Methylmalate. Reaction R07399. No gene is listed for this step.
2. (R)-2-Methylmalate => 2-Methylmaleate. (R)-2-Methylmalate <=> 2-Methylmaleate + H2O (R03896, EC 4.2.1.35). Catalysed by 3-isopropylmalate/(R)-2-methylmalate dehydratase large subunit: A284_04145; 3-isopropylmalate/(R)-2-methylmalate dehydratase small subunit: leuD.
3. 2-Methylmaleate => D-erythro-3-Methylmalate. 2-Methylmaleate + H2O <=> D-erythro-3-Methylmalate (R03898, EC 4.2.1.35). Catalysed by 3-isopropylmalate/(R)-2-methylmalate dehydratase large subunit: A284_04145; 3-isopropylmalate/(R)-2-methylmalate dehydratase small subunit: leuD.
4. D-erythro-3-Methylmalate => 2-Oxobutanoate. 2-Oxobutanoate + CO2 + NADH + H+ <=> D-erythro-3-Methylmalate + NAD+ (R00994, EC 1.1.1.85). Catalysed by 3-isopropylmalate dehydrogenase: A284_04150.

Further reactions
* L-Aspartate => 4-Phospho-L-aspartate. ATP + L-Aspartate <=> ADP + 4-Phospho-L-aspartate (R00480, EC 2.7.2.4). Catalysed by aspartate kinase: A284_06680, A284_06995.
* 4-Phospho-L-aspartate => L-Aspartate 4-semialdehyde. L-Aspartate 4-semialdehyde + Orthophosphate + NADP+ <=> 4-Phospho-L-aspartate + NADPH + H+ (R02291, EC 1.2.1.11). Catalysed by aspartate-semialdehyde dehydrogenase: A284_06675.
* 2-Oxoglutarate => Succinyl-CoA. 2 Reduced ferredoxin + Succinyl-CoA + CO2 + 2 H+ <=> 2 Oxidized ferredoxin + 2-Oxoglutarate + CoA (R01197, EC 1.2.7.11, 1.2.7.3). Catalysed by 2-oxoglutarate/2-oxoacid ferredoxin oxidoreductase subunit alpha: A284_07175; 2-oxoglutarate/2-oxoacid ferredoxin oxidoreductase subunit beta: A284_07170.
* 2-Oxoglutarate => Succinyl-CoA. 2-Oxoglutarate + CoA + NAD+ <=> Succinyl-CoA + CO2 + NADH + H+ (R08549, EC 1.2.1.105). Catalysed by 2-oxoglutarate dehydrogenase E1 component: sucA (A284_06570); dihydrolipoyl dehydrogenase: A284_02065, A284_06140, A284_08350; 2-oxoglutarate dehydrogenase E2 component (dihydrolipoamide succinyltransferase): A284_06575.
* 2-Oxoadipate => Glutaryl-CoA. 2-Oxoadipate + CoA + NAD+ <=> Glutaryl-CoA + CO2 + NADH + H+ (R01933, EC 1.2.1.-). Catalysed by dihydrolipoyl dehydrogenase: A284_02065, A284_06140, A284_08350; 2-oxoglutarate dehydrogenase E2 component (dihydrolipoamide succinyltransferase): A284_06575.
* Pyruvate => Acetyl-CoA. Pyruvate + CoA + NAD+ <=> Acetyl-CoA + CO2 + NADH + H+ (R00209, EC 1.2.1.104). Catalysed by pyruvate dehydrogenase E1 component subunit alpha: A284_08365; pyruvate dehydrogenase E1 component subunit beta: A284_08360; dihydrolipoyl dehydrogenase: A284_02065, A284_06140, A284_08350; pyruvate dehydrogenase E2 component (dihydrolipoyllysine-residue acetyltransferase): A284_02080, A284_08355.
* Pyruvate => Acetyl-CoA. 2 Reduced ferredoxin + Acetyl-CoA + CO2 + 2 H+ <=> 2 Oxidized ferredoxin + Pyruvate + CoA (R01196, EC 1.2.7.11). Catalysed by 2-oxoglutarate/2-oxoacid ferredoxin oxidoreductase subunit alpha: A284_07175; 2-oxoglutarate/2-oxoacid ferredoxin oxidoreductase subunit beta: A284_07170.
* (S)-2-Acetolactate => (R)-Acetoin. (S)-2-Acetolactate <=> (R)-Acetoin + CO2 (R02948, EC 4.1.1.5). Catalysed by acetolactate decarboxylase: A284_01510.
* 3-Methyl-2-oxobutanoic acid => 2-Methylpropanoyl-CoA. 3-Methyl-2-oxobutanoic acid + CoA + NAD+ <=> 2-Methylpropanoyl-CoA + CO2 + NADH + H+ (R01210, EC 1.2.1.25). Catalysed by 2-oxoisovalerate dehydrogenase E1 component subunit alpha: A284_06145; 2-oxoisovalerate dehydrogenase E1 component subunit beta: A284_06150; dihydrolipoyl dehydrogenase: A284_02065, A284_06140, A284_08350; 2-oxoisovalerate dehydrogenase E2 component (dihydrolipoyl transacylase): A284_06155.
* 2-Oxobutanoate <=> (S)-2-Aminobutanoate. (S)-2-Aminobutanoate + 2-Oxoglutarate <=> 2-Oxobutanoate + L-Glutamate (R10991, EC 2.6.1.42). Catalysed by branched-chain amino acid aminotransferase: A284_10530.
* (S)-3-Methyl-2-oxopentanoic acid => (S)-2-Methylbutanoyl-CoA. (S)-3-Methyl-2-oxopentanoic acid + CoA + NAD+ <=> (S)-2-Methylbutanoyl-CoA + CO2 + NADH + H+ (R03171, EC 1.2.1.25). Catalysed by 2-oxoisovalerate dehydrogenase E1 component subunit alpha: A284_06145; 2-oxoisovalerate dehydrogenase E1 component subunit beta: A284_06150; dihydrolipoyl dehydrogenase: A284_02065, A284_06140, A284_08350; 2-oxoisovalerate dehydrogenase E2 component (dihydrolipoyl transacylase): A284_06155.
* alpha-Isopropylmalate => (2R,3S)-3-Isopropylmalate. (2R,3S)-3-Isopropylmalate <=> alpha-Isopropylmalate (R10170, EC 4.2.1.33). Catalysed by 3-isopropylmalate/(R)-2-methylmalate dehydratase large subunit: A284_04145; 3-isopropylmalate/(R)-2-methylmalate dehydratase small subunit: leuD.
* (2R,3S)-3-Isopropylmalate => 4-Methyl-2-oxopentanoate. (2R,3S)-3-Isopropylmalate + NAD+ <=> 4-Methyl-2-oxopentanoate + CO2 + NADH + H+ (R10052, EC 1.1.1.85). Catalysed by 3-isopropylmalate dehydrogenase: A284_04150.
* 4-Methyl-2-oxopentanoate <=> L-Leucine. L-Leucine + 2-Oxoglutarate <=> 4-Methyl-2-oxopentanoate + L-Glutamate (R01090, EC 2.6.1.42). Catalysed by branched-chain amino acid aminotransferase: A284_10530.
* 4-Methyl-2-oxopentanoate => 3-Methylbutanoyl-CoA. 4-Methyl-2-oxopentanoate + CoA + NAD+ <=> 3-Methylbutanoyl-CoA + CO2 + NADH + H+ (R01651, EC 1.2.1.25). Catalysed by 2-oxoisovalerate dehydrogenase E1 component subunit alpha: A284_06145; 2-oxoisovalerate dehydrogenase E1 component subunit beta: A284_06150; dihydrolipoyl dehydrogenase: A284_02065, A284_06140, A284_08350; 2-oxoisovalerate dehydrogenase E2 component (dihydrolipoyl transacylase): A284_06155.
* 2-(2'-Methylthio)ethylmalic acid <=> 3-(2'-Methylthio)ethylmalic acid (R08620, EC 4.2.1.170). Catalysed by 3-isopropylmalate/(R)-2-methylmalate dehydratase large subunit: A284_04145.
* Links 2-Oxo-5-methylthiopentanoic acid and Homomethionine. 2-Oxo-5-methylthiopentanoic acid + L-Amino acid <=> Homomethionine + 2-Oxo acid (R08622, EC 2.6.1.-). Catalysed by branched-chain amino acid aminotransferase: A284_10530.
* 2-(3'-Methylthio)propylmalic acid <=> 3-(3'-Methylthio)propylmalic acid (R08624, EC 4.2.1.170). Catalysed by 3-isopropylmalate/(R)-2-methylmalate dehydratase large subunit: A284_04145.
* Links 2-Oxo-6-methylthiohexanoic acid and Dihomomethionine. 2-Oxo-6-methylthiohexanoic acid + L-Amino acid <=> Dihomomethionine + 2-Oxo acid (R08626, EC 2.6.1.-). Catalysed by branched-chain amino acid aminotransferase: A284_10530.
* 2-(4'-Methylthio)butylmalic acid <=> 3-(4'-Methylthio)butylmalic acid (R08628, EC 4.2.1.170). Catalysed by 3-isopropylmalate/(R)-2-methylmalate dehydratase large subunit: A284_04145.
* 2-(5'-Methylthio)pentylmalic acid <=> 3-(5'-Methylthio)pentylmalic acid (R08634, EC 4.2.1.170). Catalysed by 3-isopropylmalate/(R)-2-methylmalate dehydratase large subunit: A284_04145.
* 2-(6'-Methylthio)hexylmalic acid <=> 3-(6'-Methylthio)hexylmalic acid (R08641, EC 4.2.1.170). Catalysed by 3-isopropylmalate/(R)-2-methylmalate dehydratase large subunit: A284_04145.
* 2-(7'-Methylthio)heptylmalic acid <=> 3-(7'-Methylthio)heptylmalic acid (R08645, EC 4.2.1.170). Catalysed by 3-isopropylmalate/(R)-2-methylmalate dehydratase large subunit: A284_04145.

Modules complete in this genome
* Valine/isoleucine biosynthesis, pyruvate => valine / 2-oxobutanoate => isoleucine (M00019)
* Ornithine biosynthesis, glutamate => ornithine (M00028)
* Citrate cycle, first carbon oxidation, oxaloacetate => 2-oxoglutarate (M00010)
* Citrate cycle, second carbon oxidation, 2-oxoglutarate => oxaloacetate (M00011)
* Leucine biosynthesis, 2-oxoisovalerate => 2-oxoisocaproate (M00432)
* Pyruvate oxidation, pyruvate => acetyl-CoA (M00307)
